TequiWA (maureencarey/paradigm): Pyruvate metabolism
Organism: an organism or community that the file does not name
4 reactions and 2 genes.
The model file names no subsystems; reactions are grouped by the subsystem or pathway that their identifiers have in BiGG, VMH, KEGG or MetaCyc, so a group may be only a fragment of its pathway.

1. Acetyl-CoA synthetase, EC 6.2.1.1
   Acetate + ATP + CoA -> Acetyl-CoA + AMP + Diphosphate  (cytosol)
   Genes: BEWA_004870-t26_1-p1

2. Sodium transport out via ABC system, EC 3.6.3.7, 3.6.3.15
   ATP [cytosol] + H2O [cytosol] + Sodium [cytosol] -> ADP [cytosol] + H+ [cytosol] + Sodium [extracellular space] + Phosphate [cytosol]

3. L LACD
   2 Ferricytochrome c + L-Lactate -> 2 Ferrocytochrome c C42H53FeN8O6S2 + Pyruvate  (cytosol)

4. Pyruvate flavodoxin oxidoreductase, EC 1.2.7.-, 1.2.7.1
   CoA + Flavodoxin (oxidized) - obsolete + H+ + Pyruvate -> Acetyl-CoA + CO2 + Flavodoxin (reduced) - obsolete  (cytosol)
   Genes: BEWA_035060-t26_1-p1

Genes: BEWA_004870-t26_1-p1, BEWA_035060-t26_1-p1